One subsystem of Lactobacillus crispatus strain UMNLC3 (Tjmoutinho/Lactobacillus), a genome-scale metabolic model of Lactobacillus crispatus: 9 reactions and 8 genes.
The model file names no subsystems; reactions are grouped by the subsystem or pathway that their identifiers have in BiGG, VMH, KEGG or MetaCyc, so a group may be only a fragment of its pathway.

reaction | equation | compartment | EC | gene rule | PMID
Succinate-semialdehyde:NADP+ oxidoreductase | H2O + NADP + 4-Oxobutanoate -> NADPH + Succinate + 2 H+ | cytosol | 1.2.1.16, 1.2.1.79 | 47770__SBML_DOTDSBML_DOT__peg_._789 | -
N-Acetyl-L-aspartate amidohydrolase | H2O + N-Acetyl-L-aspartate <-> Acetate + L-Aspartate | cytosol | 3.5.1.15 | 47770__SBML_DOTDSBML_DOT__peg_._1091 | -
L-aspartate:L-glutamine amido-ligase (AMP-forming) | H2O + ATP + L-Aspartate + L-Glutamine -> PPi + AMP + L-Glutamate + 2 H+ + L-Asparagine | cytosol | 6.3.5.4 | 47770__SBML_DOTDSBML_DOT__peg_._854 | -
L-Glutamate:ammonia ligase (ADP-forming) | ATP + NH3 + L-Glutamate -> ADP + Phosphate + L-Glutamine + H+ | cytosol | 6.3.1.2 | 47770__SBML_DOTDSBML_DOT__peg_._1411 | -
L-Glutamine amidohydrolase | H2O + L-Glutamine -> NH3 + L-Glutamate | cytosol | 3.5.1.2, 3.5.1.38, 6.3.5.4 | 47770__SBML_DOTDSBML_DOT__peg_._1912 | -
L-Aspartate:2-oxoglutarate aminotransferase | 2-Oxoglutarate + L-Aspartate <-> L-Glutamate + Oxaloacetate | cytosol | 2.6.1.1 | 47770__SBML_DOTDSBML_DOT__peg_._925 | -
L-Aspartate:ammonia ligase (AMP-forming) | ATP + NH3 + L-Aspartate -> PPi + AMP + 2 H+ + L-Asparagine | cytosol | 6.3.1.1, 6.3.5.4 | 47770__SBML_DOTDSBML_DOT__peg_._554 | -
Succinate-semialdehyde:NAD+ oxidoreductase | H2O + NAD + 4-Oxobutanoate -> NADH + Succinate + 2 H+ | cytosol | 1.2.1.16, 1.2.1.24 | 47770__SBML_DOTDSBML_DOT__peg_._789 | -
Carbon-dioxide:ammonia ligase (ADP-forming,carbamate-phosphorylating) | H2O + 2 ATP + CO2 + NH3 <-> 2 ADP + Phosphate + 3 H+ + Carbamoylphosphate | cytosol | 6.3.4.16, 6.3.4.16- | 47770__SBML_DOTDSBML_DOT__peg_._358 | -

Genes: 47770__SBML_DOTDSBML_DOT__peg_._789, 47770__SBML_DOTDSBML_DOT__peg_._854, 47770__SBML_DOTDSBML_DOT__peg_._1091, 47770__SBML_DOTDSBML_DOT__peg_._554, 47770__SBML_DOTDSBML_DOT__peg_._1411, 47770__SBML_DOTDSBML_DOT__peg_._358, 47770__SBML_DOTDSBML_DOT__peg_._1912, 47770__SBML_DOTDSBML_DOT__peg_._925

Subsystem: Alanine, aspartate and glutamate metabolism